One subsystem of Gut microbiome atlas model msp_0097, a genome-scale metabolic model of Paraprevotella xylaniphila (metagenomic species pangenome msp_0097): 4 reactions.
The model file names no subsystems; reactions are grouped by the subsystem or pathway that their identifiers have in BiGG, VMH, KEGG or MetaCyc, so a group may be only a fragment of its pathway.

1. Taurocholate amidohydrolase, EC 3.5.1.24
   H2O + Taurocholate ⇌ Taurine + Cholate  (cytosol)

2. chenodeoxycholoyltaurine amidohydrolase, EC 3.5.1.24, 3.5.1.74
   H2O + Taurochenodeoxycholate ⇌ Taurine + Chenodiol  (cytosol)

3. Glycochenodeoxycholate amidohydrolase, EC 3.5.1.24
   H2O + Glycochenodeoxycholate ⇌ Glycine + Chenodiol  (cytosol)

4. Glycocholate amidohydrolase, EC 3.5.1.24
   H2O + Glycocholate ⇌ Glycine + Cholate  (cytosol)

Subsystem: Primary bile acid biosynthesis